One subsystem of starting_model (opencobra/cobratoolbox), a genome-scale metabolic model of Homo sapiens: 30 reactions and 25 genes.

- H2O + O2 + Aminoacetone → Hydrogen peroxide + Ammonium + Methylglyoxal in the cytosol. Aminoacetone:oxygen oxidoreductase(deaminating)(flavin-containing) (EC 1.4.3.21, 1.4.3.4, 1.4.3.6), encoded by AOC3.
- H2O + Nicotinamide adenine dinucleotide phosphate + Methylglyoxal → 2 proton + pyruvate + Nicotinamide adenine dinucleotide phosphate - reduced in the cytosol. Aldose reductase (EC 1.2.1.19, 1.2.1.23, 1.2.1.49), encoded by AKR1B1.
- H2O + Nicotinamide adenine dinucleotide + Betaine aldehyde → 2 proton + Nicotinamide adenine dinucleotide - reduced + Glycine betaine in the cytosol. Betaine-aldehyde dehydrogenase (EC 1.2.1.8), encoded by ALDH9A1.
- L-homocysteine + Glycine betaine → N,N-dimethylglycine + L-methionine in the cytosol. Betaine-homocysteine S-methyltransferase (EC 2.1.1.5), encoded by (BHMT2) or (BHMT).
- Flavin adenine dinucleotide oxidized + Choline → Flavin adenine dinucleotide reduced + Betaine aldehyde in the mitochondrion. Choline dehydrogenase (FAD acceptor), mitochondrial (EC 1.1.99.1), encoded by CHDH.
- H2O + Nicotinamide adenine dinucleotide + Betaine aldehyde → 2 proton + Nicotinamide adenine dinucleotide - reduced + Glycine betaine in the mitochondrion. Betaine-aldehyde dehydrogenase, mitochondrial (EC 1.2.1.8), no gene assigned.
- H2O + Flavin adenine dinucleotide oxidized + N,N-dimethylglycine → Flavin adenine dinucleotide reduced + Formaldehyde + Sarcosine in the mitochondrion. Dimethylglycine dehydrogenase, mitochondrial, encoded by DMGDH.
- 5,6,7,8-Tetrahydrofolate + L-serine ⇌ H2O + Glycine + 5,10-Methylenetetrahydrofolate in the mitochondrion. Glycine hydroxymethyltransferase  reversible  mitochondrial (EC 2.1.2.1), encoded by SHMT2.
- proton + Glycine + Succinyl-CoA → Coenzyme A + CO2 + 5-Amino-4-oxopentanoate in the mitochondrion. 5 aminolevulinate synthase (EC 2.3.1.37), encoded by (ALAS2) or (GCAT) or (ALAS1) or (ALAS1).
- proton + Glycine + Lipoamide ⇌ CO2 + S-aminomethyldihydrolipoamide in the mitochondrion. Glycine cleavage complex  lipoamide   mitochondrial (EC 1.4.4.2), encoded by (AMT) and (DLD) and (GLDC) and (GCSH).
- 5,6,7,8-Tetrahydrofolate + S-aminomethyldihydrolipoamide → Ammonium + Dihydrolipoamide + 5,10-Methylenetetrahydrofolate in the mitochondrion. Glycine cleavage system  lipoamide  irreversible  mitochondrial (EC 2.1.2.10), encoded by (AMT) and (DLD) and (GLDC) and (GCSH).
- Nicotinamide adenine dinucleotide + Dihydrolipoamide ⇌ proton + Nicotinamide adenine dinucleotide - reduced + Lipoamide in the mitochondrion. Glycine cleavage complex  lipoamide   mitochondrial (EC 1.8.1, 1.8.1.4), encoded by (AMT) and (DLD) and (GLDC) and (GCSH).
- proton + Glycine + Lipoylprotein ⇌ CO2 + S-Aminomethyldihydrolipoylprotein in the mitochondrion. Glycine cleavage complex  lipoylprotein   mitochondrial (EC 1.4.4.2), encoded by (AMT) and (DLD) and (GLDC) and (GCSH).
- 5,6,7,8-Tetrahydrofolate + S-Aminomethyldihydrolipoylprotein → Ammonium + 5,10-Methylenetetrahydrofolate + Dihydrolipolprotein in the mitochondrion. Glycine cleavage complex  lipoylprotein  irreversible  mitochondrial (EC 2.1.2.10), encoded by (AMT) and (DLD) and (GLDC) and (GCSH).
- Nicotinamide adenine dinucleotide + Dihydrolipolprotein ⇌ proton + Nicotinamide adenine dinucleotide - reduced + Lipoylprotein in the mitochondrion. Glycine cleavage complex  lipoylprotein   mitochondrial (EC 1.8.1.4), encoded by (AMT) and (DLD) and (GLDC) and (GCSH).
- Acetyl-CoA + Glycine ⇌ Coenzyme A + L-2-Amino-3-oxobutanoate in the mitochondrion. Glycine C-acetyltransferase (EC 2.3.1.29, 2.3.1.37), encoded by GCAT.
- proton + L-2-Amino-3-oxobutanoate → CO2 + Aminoacetone in the mitochondrion. L-2-amino-3-oxobutanoate decarboxylation, mitochondrial  (spontaneous) (EC 1.1.1.381), no gene assigned.
- Nicotinamide adenine dinucleotide + 3-Phospho-D-glycerate → proton + Nicotinamide adenine dinucleotide - reduced + 3-Phosphohydroxypyruvate in the cytosol. Phosphoglycerate dehydrogenase (EC 1.1.1.95), encoded by PHGDH.
- L-glutamate(1-) + 3-Phosphohydroxypyruvate → 2-Oxoglutarate + O-Phospho-L-serine in the cytosol. Phosphoserine transaminase (EC 2.6.1.52), encoded by (PSAT1) or (PSAT1).
- H2O + O-Phospho-L-serine → hydrogenphosphate + L-serine in the cytosol. Phosphoserine phosphatase (L-serine) (EC 3.1.3.3), encoded by (PSPHP1) or (PSPH).
- 5,6,7,8-Tetrahydrofolate + L-serine ⇌ H2O + Glycine + 5,10-Methylenetetrahydrofolate in the cytosol. Glycine hydroxymethyltransferase, reversible (EC 2.1.2.1), encoded by (SHMT1) or (SHMT1).
- S-Adenosyl-L-methionine + Glycine → proton + S-Adenosyl-L-homocysteine + Sarcosine in the cytosol. Glycine N-methyltransferase (EC 2.1.1.156, 2.1.1.162, 2.1.1.20), encoded by GNMT.
- L-serine → H2O + 2-aminoacrylic acid in the cytosol. L-Serine hydro-lyase (EC 4.3.1.17), encoded by SDS.
- H2O + 2-aminoacrylic acid → Ammonium + pyruvate in the cytosol. 2-Aminoacrylate hydrolysis (EC 4.3.1.17), no gene assigned.
- O2 + H2O + Sarcosine → Hydrogen peroxide + Glycine + Formaldehyde in the peroxisome. Sarcosine oxidase, peroxisomal (EC 1.5.3.1), encoded by PIPOX.
- O2 + H2O + Glycine → Hydrogen peroxide + Glyoxylate + Ammonium in the peroxisome. Glycine oxidase, perixosomal (EC 1.4.3.19, 1.4.3.3), no gene assigned.
- pyruvate + L-serine → L-alanine + Hydroxypyruvate in the peroxisome. Serine-pyruvate aminotransferase (irreversible), peroxisomal (EC 2.6.1.51), encoded by AGXT.
- H2O + O-Phospho-L-homoserine → hydrogenphosphate + L-threonine in the cytosol. Threonine synthase (EC 4.2.3.1), encoded by THNSL1.
- L-threonine → Ammonium + 2-Oxobutanoate in the cytosol. L-threonine deaminase (EC 4.3.1.19), encoded by SDS.
- Nicotinamide adenine dinucleotide + 2-Oxobutanoate + Coenzyme A → Nicotinamide adenine dinucleotide - reduced + CO2 + Propanoyl-CoA in the cytosol. 2-Oxobutanoate dehydrogenase, cytosolic, no gene assigned.

Genes: AOC3, ALAS2, GCAT, ALAS1, AKR1B1, ALDH9A1, BHMT2, BHMT, CHDH, DMGDH, AMT, DLD, GLDC, GCSH, SHMT1, SHMT2, GNMT, PHGDH, PSAT1, PSPHP1, PSPH, PIPOX, SDS, AGXT, THNSL1

Subsystem: Glycine, Serine, and Threonine Metabolism